A KEGG organism pathway
Organism: Sinorhizobium meliloti AK83 (Prokaryotes > Bacteria > Alphaproteobacteria > Sinorhizobium)
Projected from a reference pathway through KEGG orthologs, so not all of it need apply to this organism.

Reaction sequence 1
Step 1: Acetyl-CoA + Oxaloacetate <=> Citrate. Citrate + CoA <=> Acetyl-CoA + H2O + Oxaloacetate (R00351, EC 2.3.3.1). Catalysed by citrate synthase: Sinme_1311.
Step 2: Citrate <=> cis-Aconitate. Citrate <=> cis-Aconitate + H2O (R01325, EC 4.2.1.3). Catalysed by aconitate hydratase A / 2-methylisocitrate dehydratase: Sinme_3226.
Step 3: cis-Aconitate <=> Isocitrate. Isocitrate <=> cis-Aconitate + H2O (R01900, EC 4.2.1.3). Catalysed by aconitate hydratase A / 2-methylisocitrate dehydratase: Sinme_3226.
Step 4: Isocitrate => Glyoxylate. Isocitrate <=> Succinate + Glyoxylate (R00479, EC 4.1.3.1). Catalysed by isocitrate/methylisocitrate lyase: Sinme_0415.
Step 5: Acetyl-CoA + Glyoxylate <=> (S)-Malate. (S)-Malate + CoA <=> Acetyl-CoA + H2O + Glyoxylate (R00472, EC 2.3.3.9). Catalysed by malate synthase: Sinme_3393.
Step 6: (S)-Malate <=> Oxaloacetate. (S)-Malate + NAD+ <=> Oxaloacetate + NADH + H+ (R00342, EC 1.1.1.37). Catalysed by malate dehydrogenase: Sinme_3109.

Reaction sequence 2
Step 1: Propanoyl-CoA => (S)-Methylmalonyl-CoA. ATP + Propanoyl-CoA + HCO3- <=> ADP + Orthophosphate + (S)-Methylmalonyl-CoA (R01859, EC 6.4.1.3). Catalysed by propionyl-CoA carboxylase alpha subunit: Sinme_4286; propionyl-CoA carboxylase beta subunit: Sinme_4287; acetyl-CoA/propionyl-CoA/long-chain acyl-CoA carboxylase, biotin carboxylase, biotin carboxyl carrier protein: Sinme_6686.
Step 2: (S)-Methylmalonyl-CoA => (R)-Methylmalonyl-CoA. (R)-Methylmalonyl-CoA <=> (S)-Methylmalonyl-CoA (R02765, EC 5.1.99.1). Catalysed by methylmalonyl-CoA/ethylmalonyl-CoA epimerase: Sinme_1079.
Step 3: (R)-Methylmalonyl-CoA <=> Succinyl-CoA (R00833, EC 5.4.99.2). Catalysed by methylmalonyl-CoA mutase: Sinme_4285.

Reaction sequence 3 (genes listed for only part of it)
Step 1: D-Ribulose 1,5-bisphosphate => 2-Phosphoglycolate + 3-Phospho-D-glycerate. D-Ribulose 1,5-bisphosphate + Oxygen <=> 3-Phospho-D-glycerate + 2-Phosphoglycolate (R03140, EC 4.1.1.39). Catalysed by ribulose-bisphosphate carboxylase large chain: Sinme_3974; ribulose-bisphosphate carboxylase small chain: Sinme_3975.
Step 2: 2-Phosphoglycolate => Glycolate. 2-Phosphoglycolate + H2O <=> Glycolate + Orthophosphate (R01334, EC 3.1.3.18). Catalysed by phosphoglycolate phosphatase: Sinme_0520, Sinme_1182, Sinme_1762.
Step 3: Glycolate + Oxygen <=> Glyoxylate + Hydrogen peroxide (R00475, EC 1.1.3.15). Catalysed by glycolate dehydrogenase FAD-linked subunit: Sinme_0486; glycolate dehydrogenase FAD-binding subunit: Sinme_0487; glycolate dehydrogenase iron-sulfur subunit: Sinme_0488.
Step 4: Hydrogen peroxide => Oxygen. 2 Hydrogen peroxide <=> Oxygen + 2 H2O (R00009, EC 1.11.1.6). Catalysed by catalase: Sinme_0473, Sinme_4163.
Step 5: From the product of step 3: Glyoxylate + L-Glutamate => 2-Oxoglutarate + Glycine. Glycine + 2-Oxoglutarate <=> Glyoxylate + L-Glutamate (R00372, EC 2.6.1.44). Catalysed by alanine-glyoxylate transaminase / serine-glyoxylate transaminase / serine-pyruvate transaminase: Sinme_6009.
- Alternative to step 5: Glyoxylate => Glycine. L-Alanine + Glyoxylate <=> Pyruvate + Glycine (R00369, EC 2.6.1.44). Catalysed by alanine-glyoxylate transaminase / serine-glyoxylate transaminase / serine-pyruvate transaminase: Sinme_6009.
Step 6: Glycine => L-Serine. 5,10-Methylenetetrahydrofolate + Glycine + H2O <=> Tetrahydrofolate + L-Serine (R00945, EC 2.1.2.1). Catalysed by glycine hydroxymethyltransferase: Sinme_1005, Sinme_6631, Sinme_6660.
Step 7: L-Serine + Glyoxylate <=> Hydroxypyruvate + Glycine (R00588, EC 2.6.1.45). Catalysed by alanine-glyoxylate transaminase / serine-glyoxylate transaminase / serine-pyruvate transaminase: Sinme_6009.
Step 8: Hydroxypyruvate => D-Glycerate. D-Glycerate + NAD+ <=> Hydroxypyruvate + NADH + H+ (R01388, EC 1.1.1.26, 1.1.1.81). Catalysed by glyoxylate reductase: Sinme_3501; glyoxylate/hydroxypyruvate reductase: Sinme_3482, Sinme_6220. Alternatively: D-Glycerate + NADP+ <=> Hydroxypyruvate + NADPH + H+ (R01392, EC 1.1.1.79, 1.1.1.81). Catalysed by glyoxylate/hydroxypyruvate reductase: Sinme_3482, Sinme_6220.
Step 9: D-Glycerate => 3-Phospho-D-glycerate. Reaction R01514. No gene is listed for this step.
Step 10: From the product of step 7: Glycine => Ammonia. Glycine + Tetrahydrofolate + NAD+ <=> 5,10-Methylenetetrahydrofolate + Ammonia + CO2 + NADH + H+ (R01221, EC 1.4.1.27). Catalysed by glycine cleavage system P protein (glycine dehydrogenase): Sinme_1350; dihydrolipoyl dehydrogenase: Sinme_1251, Sinme_2991, Sinme_3101; glycine cleavage system T protein (aminomethyltransferase): Sinme_1352; glycine cleavage system H protein: Sinme_1351.

Further reactions
- Acetyl-CoA => Acetoacetyl-CoA. 2 Acetyl-CoA <=> CoA + Acetoacetyl-CoA (R00238, EC 2.3.1.9). Catalysed by acetyl-CoA C-acetyltransferase: Sinme_0177, Sinme_0593, Sinme_1596, Sinme_3259, Sinme_5985.
- Acetoacetyl-CoA => (R)-3-Hydroxybutanoyl-CoA. (R)-3-Hydroxybutanoyl-CoA + NADP+ <=> Acetoacetyl-CoA + NADPH + H+ (R01977, EC 1.1.1.36). Catalysed by acetoacetyl-CoA reductase: Sinme_3258.
- (2S)-Ethylmalonyl-CoA <=> (2R)-Ethylmalonyl-CoA (R09979, EC 5.1.99.1). Catalysed by methylmalonyl-CoA/ethylmalonyl-CoA epimerase: Sinme_1079.
- Glyoxylate => 2-Hydroxy-3-oxopropanoate. 2 Glyoxylate <=> 2-Hydroxy-3-oxopropanoate + CO2 (R00013, EC 4.1.1.47). Catalysed by tartronate-semialdehyde synthase: Sinme_4347.
- Formate <=> CO2. Formate + NAD+ <=> H+ + CO2 + NADH (R00519, EC 1.17.1.9). Catalysed by formate dehydrogenase: Sinme_5595; formate dehydrogenase major subunit: Sinme_3061, Sinme_5505; formate dehydrogenase iron-sulfur subunit: Sinme_3063, Sinme_5504; formate dehydrogenase subunit delta: Sinme_3059; formate dehydrogenase subunit gamma: Sinme_3064, Sinme_5503.
- Glycolate <=> Glyoxylate. Glycolate + NADP+ <=> Glyoxylate + NADPH + H+ (R00465, EC 1.1.1.79). Catalysed by glyoxylate/hydroxypyruvate reductase: Sinme_3482, Sinme_6220.
- Glycolate => Glyoxylate. Glycolate + Acceptor <=> Glyoxylate + Reduced acceptor (R00476, EC 1.1.99.14). Catalysed by glycolate dehydrogenase FAD-linked subunit: Sinme_0486; glycolate dehydrogenase FAD-binding subunit: Sinme_0487; glycolate dehydrogenase iron-sulfur subunit: Sinme_0488.
- Glycolate <=> Glyoxylate. Glycolate + NAD+ <=> Glyoxylate + NADH + H+ (R00717, EC 1.1.1.26). Catalysed by glyoxylate reductase: Sinme_3501.
- L-Glutamate => L-Glutamine. ATP + L-Glutamate + Ammonia <=> ADP + Orthophosphate + L-Glutamine (R00253, EC 6.3.1.2). Catalysed by glutamine synthetase: Sinme_0399, Sinme_1542, Sinme_2193, Sinme_2556, Sinme_2630, Sinme_3421, Sinme_4297, Sinme_6715, Sinme_6734.
- Hydroxypyruvate <=> 2-Hydroxy-3-oxopropanoate (R01394, EC 5.3.1.22). Catalysed by hydroxypyruvate isomerase: Sinme_4348.
- D-Glycerate <=> 2-Hydroxy-3-oxopropanoate. D-Glycerate + NAD+ <=> 2-Hydroxy-3-oxopropanoate + NADH + H+ (R01745, EC 1.1.1.60). Catalysed by 2-hydroxy-3-oxopropionate reductase: Sinme_4349, Sinme_5367.
- D-Glycerate <=> 2-Hydroxy-3-oxopropanoate. D-Glycerate + NADP+ <=> 2-Hydroxy-3-oxopropanoate + NADPH + H+ (R01747, EC 1.1.1.60). Catalysed by 2-hydroxy-3-oxopropionate reductase: Sinme_4349, Sinme_5367.
- D-Glycerate => 2-Phospho-D-glycerate. D-Glycerate + ATP <=> 2-Phospho-D-glycerate + ADP (R08572, EC 2.7.1.165). Catalysed by glycerate 2-kinase: Sinme_3286, Sinme_4350, Sinme_5960.
- Acetate => Acetyl-CoA. ATP + Acetate + CoA <=> AMP + Diphosphate + Acetyl-CoA (R00235, EC 6.2.1.1). Catalysed by acetyl-CoA synthetase: Sinme_2686, Sinme_3318.
- 4-Hydroxy-2-oxoglutarate <=> Pyruvate + Glyoxylate (R00470, EC 4.1.3.42). Catalysed by 2-dehydro-3-deoxyphosphogluconate aldolase / (4S)-4-hydroxy-2-oxoglutarate aldolase: Sinme_2606, Sinme_2938.
- N-Formylderivatives => Formate. N-Formyl-L-glutamate + H2O <=> Formate + L-Glutamate (R00525, EC 3.5.1.68). Catalysed by N-formylglutamate deformylase: Sinme_4874.
- N-Formylderivatives => Formate. 10-Formyltetrahydrofolate + H2O <=> Formate + Tetrahydrofolate (R00944, EC 3.5.1.10). Catalysed by formyltetrahydrofolate deformylase: Sinme_2992, Sinme_3429.
- meso-Tartaric acid <=> 2-Hydroxy-3-oxosuccinate. meso-Tartaric acid + NAD+ <=> 2-Hydroxy-3-oxosuccinate + NADH + H+ (R02545, EC 1.1.1.93). Catalysed by tartrate dehydrogenase/decarboxylase / D-malate dehydrogenase: Sinme_6223.
- (R,R)-Tartaric acid <=> 2-Hydroxy-3-oxosuccinate. (R,R)-Tartaric acid + NAD+ <=> 2-Hydroxy-3-oxosuccinate + NADH + H+ (R06180, EC 1.1.1.93). Catalysed by tartrate dehydrogenase/decarboxylase / D-malate dehydrogenase: Sinme_6223.

This pathway is Glyoxylate and dicarboxylate metabolism - Sinorhizobium meliloti AK83.
KEGG pathway smk00630
Class: Metabolism > Carbohydrate metabolism

Modules complete in this genome
- Glyoxylate cycle (M00012)
- Propanoyl-CoA metabolism, propanoyl-CoA => succinyl-CoA (M00741)
- Glycine cleavage system (M00621)
